One subsystem of MDAMB_231 (SysBioChalmers/EnzymeConstrained_humanModels), a genome-scale metabolic model of Homo sapiens: 15 reactions and 377 genes.

1. Carboxylesterase, EC 3.1.1.1, 3.1.1.84, 3.1.1.56
   cocaine + H2O → benzoate + ecgonine-methyl ester + H+  (cytosol)
   Genes: CES2

2. HMR_8645, EC 3.1.1.84
   cocaine + H2O → benzoate + ecgonine-methyl ester + H+  (endoplasmic reticulum)
   Genes: CES2

3. HMR_9474, EC 2.1.1.6
   hippurate + SAM → O-methylhippurate + SAH  (cytosol)
   Genes: COMT or LRRC51 or TOMT
   Evidence: PMID 4436409

4. GTP:5-Hydroxy-L-Lysine O-Phosphotransferase, EC 2.7.1.81
   GTP + L-hydroxylysine ⇌ GDP + 5-Phosphonooxy-L-lysine  (cytosol)
   Genes: HYKK

5. 5-Phosphonooxy-L-Lysine Phospho-Lyase, EC 4.2.3.134
   H2O + 5-Phosphonooxy-L-lysine → 2-aminoadipate 6-semialdehyde + H+ + NH3 + Pi  (cytosol)
   Genes: PHYKPL

6. HMR_9571, EC 2.3.2.2
   gamma-glutamyl-beta-cyanoalanine + H2O → glutamate + H+ + L-3-cyanoalanine  (extracellular)
   Genes: GGT5 or GGT1 or GGT7 or GGTLC3
   Evidence: PMID 1968061

7. HMR_9572, EC 2.3.2.2
   glutamate + 2 H+ + L-3-cyanoalanine → CO2 + gamma-glutamyl-3-aminopropiononitrile + H2O  (extracellular)
   Genes: GGT5 or GGT1 or GGT7 or GGTLC3
   Evidence: PMID 1968061

8. HMR_9488, EC 2.7.11.19
   2 [phosphorylase B] + 4 ATP → [phosphorylase A] + 4 ADP  (cytosol)
   Genes: PHKA2 or CALM2 or PHKG2 or CALM3 or CALM1

9. HMR_9489, EC 3.1.3.17
   [phosphorylase A] + 4 H2O → 2 [phosphorylase B] + 4 Pi  (cytosol)

10. HMR_9493, EC 2.7.11.18
   m00190c + ATP → [myosin light chain]-phosphate + ADP  (cytosol)
   Genes: MYLK or OBSL1

11. HMR_9494, EC 3.1.3.53
   [myosin light chain]-phosphate + H2O → m00190c + Pi  (cytosol)

12. HMR_9516, EC 3.1.3.43
   [pyruvate dehydrogenase (acetyl transferring)]-phosphate + H2O → [pyruvate dehydrogenase (acetyl transferring)] + Pi  (cytosol)
   Genes: PDP1 or PDP2

13. HMR_9517, EC 2.7.11.2
   [pyruvate dehydrogenase (acetyl transferring)] + ATP → [pyruvate dehydrogenase (acetyl transferring)]-phosphate + ADP + H+  (cytosol)
   Genes: PDK2 or PDK3 or PDK1

14. HMR_9577, EC 2.7.11.1, 2.7.11.8, 2.7.11.9, 2.7.11.10, 2.7.11.11, 2.7.11.12, 2.7.11.13, 2.7.11.17, 2.7.11.21, 2.7.11.22, 2.7.11.24, 2.7.11.25, 2.7.11.30, 2.7.12.1, 2.7.12.2
   [protein] + ATP → ADP + phosphoprotein  (cytosol)
   Genes: (TGFBR1 and TGFBR2) or (IKBKB and CHUK) or (CSNK2A2 and CSNK2A1) or (CDK8 and CDK19) or (RAF1 and BRAF) or CAMKK1 or PRKAR2B or MAP3K14 or MAP3K9 or CDKL3 or MARK4 or CDK11A or DYRK4 or MAP4K3 or MAP4K5 or CLK1 or PRKCH or VRK2 or MAP2K3 or DAPK2 or TRIO or MAPK9 or EIF2AK2 or CDK14 or CAMK2B or RIOK2 or CDK17 or WNK1 or HIPK2 or PKN2 or MAP2K4 or SLK or CDK13 or PRKCZ or ROCK1 or MAST4 or MAPK6 or TESK2 or CSNK2A2 or MAP4K4 or RPS6KA2 or PRKACA or SPEG or MARK2 or STK10 or MAP3K13 or NUAK1 or MARK3 or MAP2K7 or ARAF or MKNK1 or MOK or STK17B or ULK2 or MAP3K4 or MAST2 or EIF2AK1 or NLK or AURKA or MAPKAPK5 or MAP3K20 or MAP3K1 or SRPK1 or CDC7 or MAST3 or MKNK2 or MAPK1 or CDKL1 or VRK1 or RPS6KA5 or STK4 or CSNK2A1 or RIOK3 or PIM2 or CDK16 or STK24 or MAPK3 or SGK3 or RIPK2 or STK3 or DMPK or VRK3 or AURKC or DYRK1B or AKT2 or PRKD2 or MAST1 or CDK6 or PRKAG2 or LIMK1 or TESK1 or MAPK8 or BMPR1A or MAP3K8 or RPS6KB1 or PRKAR1A or HIPK3 or CAMKK2 or MAPK14 or STK38 or CILK1 or PRP4K or TTK or CERT1 or CLK4 or CSNK1A1 or PRKAR2A or NEK11 or MAPKAPK3 or ACVR2B or NEK4 or ACVR1 or STK16 or PASK or STK25 or PRKD3 or AAK1 or AKT3 or NEK2 or RPS6KA1 or STK11 or SGK1 or NEK6 or NEK9 or MASTL or ACVR2A or CIT or PKN1 or CDK2 or RIOK1 or GTF2F1 or STK35 or WNK4 or MAP2K2 or DYRK2 or PKMYT1 or EIF2AK4 or PRKCSH or STK33 or PAK4 or MAP3K10 or LATS1 or PRKAB2 or PRKAA1 or DSTYK or CSNK1G2 or CDK7 or IRAK2 or CAMK1 or ROCK2 or STK26 or TAOK3 or SRPK2 or MAP3K7 or CDK4 or ACVR1B or NEK3 or RPS6KC1 or CDK9 or PRPF4 or PIM1 or RIPK1 or NEK1 or MAP2K5 or ENSG00000137843 or CDK15 or BMP2K or MAP3K12 or TSSK4 or ULK3 or PDPK1 or MINK1 or CSNK1D or AKT1 or PLK4 or MAP3K6 or PRKACB or DYRK3 or MAP3K21 or CDC42BPA or CAMK2D or PLK2 or TLK2 or CASK or TAF1 or CAMK2G or PAK1 or ATM or CHEK1 or TAOK2 or LATS2 or CSNK1G3 or NEK7 or UHMK1 or CAMK4 or PRKCA or LRRK1 or TNIK or CDK20 or MAPK13 or BUB1B or SMG1 or DYRK1A or PINK1 or PSKH1 or PKN3 or BRSK1 or TAOK1 or SIK3 or NEK8 or RPS6KA4 or PRKAA2 or TSSK3 or MAPKAPK2 or HIPK1 or STK36 or NUAK2 or PRKCI or SNRK or PRKCD or STK17A or CDK5 or FASTK or MELK or STK32C or ILK or WEE1 or MAPK7 or PLK1 or CDK12 or DAPK3 or ULK4 or MAP4K2 or PBK or MLKL or MAP2K1 or CSNK1G1 or BUB1 or MAP3K2 or SIK2 or CDK1 or DCLK2 or PRKCE or CDC42BPG or EIF2AK3 or TP53RK or OXSR1 or MAP3K11 or PLK3 or ATR or RPS6KB2 or CLK2 or ULK1 or RPS6KA3 or TSSK6 or ERN1 or GAK or AURKB or CLK3 or PAK2 or MAPK15 or LIMK2 or CAMK1D or RIPK4 or TBK1 or CHEK2 or PRKX or IRAK1 or SRPK3 or CDK10 or MAPK11 or BCR or MAPK12 or PRKAR1B or PIK3R4 or DAPK1 or MAP3K5 or IRAK4 or PIM3 or TLK1 or STK39 or CDC42BPB or MAP3K3 or BMPR2 or WHR1 or CSNK2B or STK38L or CSNK1E or CDK11B or CDK3 or PRKDC or IKBKE

15. HMR_9578, EC 3.1.3.16
   H2O + phosphoprotein → [protein] + Pi  (cytosol)
   Genes: (PPP3CA and PPP3R1) or (PPP2R1A and PPP2CA) or (PPP2CB and PPP2R1A and PPP2R2A) or PPP5C or PHLPP2 or CTDP1 or PPP2R3A or PPP2R2C or DUSP12 or PHLPP1 or SSH1 or PPM1F or CDKN3 or PPM1A or PPP3CB or DUSP3 or PTPMT1 or DUSP16 or EPM2A or DUSP22 or PPM1G or PPP6C or PPP1R3C or DUSP1 or DUSP4 or PPP3CC or RPAP2 or STYXL1 or ILKAP or PPP2R1B or PPM1B or DUSP5 or DUSP6 or SSH2 or DUSP10 or DUSP11 or CTDSP1 or CTDSPL or PPP4C or DUSP23 or SSU72 or PPM1K or DUSP7 or PPM1M or UBLCP1 or DUSP18 or ENSG00000167393 or PPM1D or PPP1CA or SSH3 or CTDSP2 or PPP1R2 or PPP1CC or DUSP28 or PPP1CB or PGAM5 or DUSP14

Subsystem: Isolated